Isoprenoid Biosynthesis in Vibrio cholerae O1 biovar El Tor str. N16961
Subsystem of Vibrio_cholerae_O1_biovar_eltor_str._N16961_SEED_model (yw595/SEED), a genome-scale metabolic model of Vibrio cholerae O1 biovar El Tor str. N16961. It holds 3 reactions and 2 genes.

1. MECDPDH
   NADH + H+ + 2-C-methyl-D-erythritol2-4-cyclodiphosphate → H2O + NAD + 1-Hydroxy-2-methyl-2-butenyl 4-diphosphate  (cytosol)
   Genes: peg.749

2. 1-hydroxy-2-methyl-2-(E)-butenyl 4-diphosphate reductase (ipdp), EC 1.17.1.2
   NADH + H+ + 1-Hydroxy-2-methyl-2-butenyl 4-diphosphate → H2O + NAD + Isopentenyldiphosphate  (cytosol)
   Genes: peg.675

3. 1-hydroxy-2-methyl-2-(E)-butenyl 4-diphosphate reductase (dmpp), EC 1.17.1.2
   NADH + H+ + 1-Hydroxy-2-methyl-2-butenyl 4-diphosphate → H2O + NAD + DMAPP  (cytosol)
   Genes: peg.675